One subsystem of Path2Models BMID000000140394, a genome-scale metabolic model of Heliobacterium modesticaldum (strain ATCC 51547 / Ice1): 3 reactions and 5 genes.
The model assigns no subsystems; reactions are grouped by the KEGG pathway of their KEGG reaction, so a group may be only a fragment of its pathway. Arrows are two-way because the pipeline did not curate directions.

1. 5,10-Methylenetetrahydrofolate:glycine hydroxymethyltransferase, EC 2.1.2.1
   (6R)-5,10-methylenetetrahydrofolate + H2O + glycine <=> L-serine + (6S)-5,6,7,8-tetrahydrofolate  (intracellular)
   Genes: HM1_1090 or MetaCyc_GI46_879_MONOMER

2. L-aspartate:ammonia ligase (AMP-forming), EC 6.3.1.1, 6.3.5.4
   H(+) + diphosphate(3-) + AMP + L-asparagine zwitterion <=> NH4(+) + ATP + L-aspartate(1-)  (intracellular)
   Genes: HM1_0486 or MetaCyc_GI46_297_MONOMER

3. L-Asparagine amidohydrolase, EC 3.5.1.1, 3.5.1.38, 3.5.5.4
   NH4(+) + L-aspartate(1-) <=> L-asparagine zwitterion + H2O  (intracellular)
   Genes: HM1_0486 or MetaCyc_GI46_1704_MONOMER

Subsystem: Cyanoamino acid metabolism